One subsystem of AGORA2 Clostridium botulinum E1 str BoNT E Beluga, a genome-scale metabolic model of Clostridium botulinum E1 str BoNT E Beluga, version 2.01: 11 reactions and 9 genes.

1. adenylsuccinate lyase, EC 4.3.2.2
   N6-(1,2-Dicarboxyethyl)-AMP ⇌ AMP + Fumarate  (cytosol)
   Genes: 536233.3.peg.2403

2. adenylosuccinate lyase, EC 4.3.2.2
   (S)-2-[5-Amino-1-(5-phospho-D-ribosyl)imidazole-4-carboxamido]succinate ⇌ 5-Amino-1-(5-Phospho-D-ribosyl)imidazole-4-carboxamide + Fumarate  (cytosol)
   Genes: 536233.3.peg.2403

3. Phosphoribosylaminoimidazolecarboxamide Formyltransferase, EC 2.1.2.3
   10-Formyltetrahydrofolate + 5-Amino-1-(5-Phospho-D-ribosyl)imidazole-4-carboxamide ⇌ 5-Formamido-1-(5-phospho-D-ribosyl)imidazole-4-carboxamide + 5,6,7,8-Tetrahydrofolate  (cytosol)
   Genes: 536233.3.2647_12.peg

4. IMP Cyclohydrolase, EC 2.1.2.3, 3.5.4.10
   H2O + IMP ⇌ 5-Formamido-1-(5-phospho-D-ribosyl)imidazole-4-carboxamide  (cytosol)
   Genes: 536233.3.2647_12.peg

5. Glutamine Phosphoribosyldiphosphate Amidotransferase, EC 2.4.2.14
   L-glutamine + H2O + 5-Phospho-alpha-D-ribose 1-diphosphate → L-glutamate + Diphosphate + 5-Phospho-beta-D-ribosylamine  (cytosol)
   Genes: 536233.3.2650.peg

6. phosphoribosylglycinamide synthetase, EC 6.3.4.13
   ATP + Glycine + 5-Phospho-beta-D-ribosylamine → ADP + N1-(5-Phospho-D-ribosyl)glycinamide + H+ + phosphate  (cytosol)
   Genes: 536233.3.2646.peg or 536233.3.2653_5_6.peg

7. phosphoribosylglycinamide formyltransferase, irreversible, EC 2.1.2.2
   10-Formyltetrahydrofolate + N1-(5-Phospho-D-ribosyl)glycinamide → N2-Formyl-N1-(5-phospho-D-ribosyl)glycinamide + H+ + 5,6,7,8-Tetrahydrofolate  (cytosol)
   Genes: 536233.3.2648_3.peg

8. Phosphoribosylformylglycinamidine Synthase, EC 6.3.5.3
   ATP + N2-Formyl-N1-(5-phospho-D-ribosyl)glycinamide + L-glutamine + H2O → ADP + 2-(Formamido)-N1-(5-phospho-D-ribosyl)acetamidine + L-glutamate + H+ + phosphate  (cytosol)
   Genes: 536233.3.2653_5_6.peg or 536233.3.2653_5_6.peg

9. phosphoribosylaminoimidazole synthase, EC 6.3.3.1
   ATP + 2-(Formamido)-N1-(5-phospho-D-ribosyl)acetamidine → ADP + 5-amino-1-(5-phospho-D-ribosyl)imidazole + 2 H+ + phosphate  (cytosol)
   Genes: 536233.3.2649_8.peg

10. Phosphoribosylaminoimidazole carboxylase, EC 4.1.1.21
   5-amino-1-(5-phospho-D-ribosyl)imidazole + ATP + Bicarbonate → 5-amino-1-(5-phospho-D-ribosyl)imidazole-4-carboxylate + ADP + H+ + phosphate  (cytosol)
   Genes: 536233.3.2652_22.peg

11. phosphoribosylaminoimidazolesuccinocarboxamide synthase, EC 6.3.2.6
   5-amino-1-(5-phospho-D-ribosyl)imidazole-4-carboxylate + L-aspartate + ATP → (S)-2-[5-Amino-1-(5-phospho-D-ribosyl)imidazole-4-carboxamido]succinate + ADP + H+ + phosphate  (cytosol)
   Genes: 536233.3.2651_10.peg

Subsystem: Purine synthesis